One subsystem of C_beijerinckii_13821 (DriesClose/Validation-PaRMMoSaHN), a genome-scale metabolic model of an organism or community that the file does not name: 4 reactions and 5 genes.

- H2O + NAD + 4-Oxobutanoate -> 2 H+ + NADH + Succinate in the cytosol. Succinate-semialdehyde:NAD+ oxidoreductase (EC 1.2.1.24), encoded by EGBHEG_04120 or EGBHEG_26430 or EGBHEG_26450.
- H2O + NADP + 4-Oxobutanoate -> 2 H+ + NADPH + Succinate in the cytosol. Succinate-semialdehyde:NADP+ oxidoreductase (EC 1.2.1.79), encoded by EGBHEG_04120 or EGBHEG_26430 or EGBHEG_26450.
- 2-Oxoglutarate + beta-Alanine <-> L-Glutamate + 3-Oxopropanoate in the cytosol. beta-alanine:2-oxoglutarate aminotransferase (EC 2.6.1.120), encoded by EGBHEG_00955 or EGBHEG_09505.
- H+ + NADPH + 4-Oxobutanoate -> NADP + 4-Hydroxybutanoate in the cytosol. 4-hydroxybutanoate:NADP+ oxidoreductase (EC 1.2.1.16), encoded by EGBHEG_04120 or EGBHEG_26430 or EGBHEG_26450.

Genes: EGBHEG_04120, EGBHEG_26430, EGBHEG_26450, EGBHEG_00955, EGBHEG_09505

Subsystem: 4-aminobutanoate degradation III